# Tryptophan metabolism - Bacillus pumilus SH-B9
KEGG pathway bpus00380
Organism: Bacillus pumilus SH-B9 (Prokaryotes > Bacteria > Bacilli > Bacillus)
Derived from the reference map by orthology, which does not show that the pathway is active here.
Class: Metabolism > Amino acid metabolism

[Reactions]
3-Hydroxyanthranilate => Cinnavalininate. 2 3-Hydroxyanthranilate + 4 Oxygen <=> Cinnavalininate + 2 Superoxide + 2 Hydrogen peroxide + 2 H+ (R02670, EC 1.11.1.6). Catalysed by catalase: UP12_04835, UP12_19060.
Indole-3-acetaldehyde => Indole-3-acetate. Indole-3-acetaldehyde + NAD+ + H2O <=> Indole-3-acetate + NADH + H+ (R02678, EC 1.2.1.3). Catalysed by aldehyde dehydrogenase (NAD+): UP12_17720, UP12_09105, UP12_09505.
(Indol-3-yl)acetamide => Indole-3-acetate. (Indol-3-yl)acetamide + H2O <=> Indole-3-acetate + Ammonia (R03096, EC 3.5.1.4). Catalysed by amidase: UP12_01500.
2-Oxoadipate => Glutaryl-CoA. 2-Oxoadipate + CoA + NAD+ <=> Glutaryl-CoA + CO2 + NADH + H+ (R01933, EC 1.2.1.-). Catalysed by dihydrolipoyl dehydrogenase: UP12_07075, acoL (UP12_02615), UP12_06230, UP12_10895; 2-oxoglutarate dehydrogenase E2 component (dihydrolipoamide succinyltransferase): UP12_09525.
Acetoacetyl-CoA => Acetyl-CoA. 2 Acetyl-CoA <=> CoA + Acetoacetyl-CoA (R00238, EC 2.3.1.9). Catalysed by acetyl-CoA C-acetyltransferase: UP12_11955, UP12_17395.
5-Hydroxyindoleacetaldehyde => 5-Hydroxyindoleacetate. 5-Hydroxyindoleacetaldehyde + NAD+ + H2O <=> 5-Hydroxyindoleacetate + H+ + NADH (R04903, EC 1.2.1.3). Catalysed by aldehyde dehydrogenase (NAD+): UP12_17720, UP12_09105, UP12_09505.
Melatonin => 6-Hydroxymelatonin. Melatonin + [Reduced NADPH---hemoprotein reductase] + Oxygen <=> 6-Hydroxymelatonin + [Oxidized NADPH---hemoprotein reductase] + H2O (R03629, EC 1.14.14.1). Catalysed by cytochrome P450 / NADPH-cytochrome P450 reductase: UP12_08650.
